One subsystem of Path2Models BMID000000141386, a genome-scale metabolic model of Sulfolobus tokodaii (strain DSM 16993 / JCM 10545 / NBRC 100140 / 7): 2 reactions and 1 gene.
The model assigns no subsystems; reactions are grouped by the KEGG pathway of their KEGG reaction, so a group may be only a fragment of its pathway. Arrows are two-way because the pipeline did not curate directions.

- H2O + Myrtenol + an oxidized electron acceptor <-> AH2 + dioxygen + alpha-pinene in the intracellular. alpha-Pinene dehydrogenase (EC 1.14.-.-), encoded by cyp119 [ST1148].
- H2O + pinocarveol <-> 2 H(+) + dioxygen + alpha-pinene + 2 e(-) in the intracellular. alpha-Pinene monooxygenase (EC 1.14.-.-), encoded by cyp119 [ST1148].

Subsystem: Limonene and pinene degradation